1316408.3 (emmamglass/PATHGENN): Fructose and mannose metabolism
Organism: Streptococcus sp. HSISM1
9 reactions and 20 genes.
The model file names no subsystems; reactions are grouped by the subsystem or pathway that their identifiers have in BiGG, VMH, KEGG or MetaCyc, so a group may be only a fragment of its pathway.
The model names genes by KEGG entries, such as scp:HMPREF0833_11520. These are probably homologs, not this organism's own genes.

1. Protein-N(pai)-phosphohistidine:sugar N(pai)-phosphotransferase, EC 2.7.1.69
   beta-D-Mannose + Protein N-pros-phosphohistidine ⇌ D-mannose-6-phosphate + Protein histidine  (cytosol)
   Genes: scp:HMPREF0833_11520 or scf:Spaf_0311 or scf:Spaf_0167 or ssq:SSUD9_0469 or slq:M495_21515 or scp:HMPREF0833_11519 or scp:HMPREF0833_11521 or lzh:D1B17_12095 or scp:HMPREF0833_11959 or scp:HMPREF0833_11958

2. D-mannose-6-phosphate aldose-ketose-isomerase, EC 5.3.1.8
   D-mannose-6-phosphate ⇌ 6-O-phosphonato-beta-D-fructofuranose  (cytosol)
   Genes: scf:Spaf_1675

3. ATP:D-fructose 6-phosphotransferase, EC 2.7.1.1, 2.7.1.4
   ATP + D-Fructose ⇌ ADP + H+ + 6-O-phosphonato-beta-D-fructofuranose  (cytosol)
   Genes: scp:HMPREF0833_11117

4. Protein-N(pai)-phosphohistidine:sugar N(pai)-phosphotransferase, EC 2.7.1.69
   D-Fructose + Protein N-pros-phosphohistidine ⇌ D-fructose-1-phosphate + Protein histidine  (cytosol)
   Genes: ssa:SSA_0222 or scp:HMPREF0833_10590 or sig:N596_02765

5. D-Fructose 1-phosphate D-glyceraldehyde-3-phosphate-lyase, EC 4.1.2.13
   D-fructose-1-phosphate ⇌ D-Glyceraldehyde + Glycerone-phosphate  (cytosol)
   Genes: scp:HMPREF0833_11893

6. Fructose-1-Phosphate Kinase, EC 2.7.1.56
   ATP + D-fructose-1-phosphate ⇌ ADP + H+ + D-fructose-1,6-bisphosphate  (cytosol)
   Genes: scf:Spaf_1160

7. Protein-N(pai)-phosphohistidine:sugar N(pai)-phosphotransferase, EC 2.7.1.69
   D-Mannitol + Protein N-pros-phosphohistidine ⇌ 1-O-phosphonato-D-mannitol + Protein histidine  (cytosol)
   Genes: dat:HRM2_08670

8. Mannose-1-Phosphate Guanylyltransferase, EC 2.7.7.13
   D-Mannose1-phosphate + GTP → GDP-mannose + PPi  (cytosol)
   Genes: ful:C4N20_04100

9. beta-D-Fructan fructohydrolase, EC 3.2.1.80
   Levan + H2O ⇌ D-Fructose  (cytosol)
   Genes: smc:SmuNN2025_0064